One subsystem of S82_minglc_871_04-11-2021 (andreas-wagner-uzh/community-assembly-2022), a genome-scale metabolic model of an organism or community that the file does not name: 5 reactions.
The model file names no subsystems; reactions are grouped by the subsystem or pathway that their identifiers have in BiGG, VMH, KEGG or MetaCyc, so a group may be only a fragment of its pathway.

1. (3S)-Citramalyl-CoA pyruvate-lyase
   L-Citramalyl-CoA <-> Pyruvate + Acetyl-CoA  (cytosol)

2. cis-Aconitate carboxy-lyase
   acon-C -> CO2 + Itaconate  (cytosol)

3. (S)-2-Methylmalate hydro-lyase
   S-Citramalate <-> H2O + Mesaconate  (cytosol)

4. 4-Methylene-L-glutamate:ammonia ligase (AMP-forming)
   ATP + NH3 + 4-Methylene-L-glutamate <-> PPi + AMP + 4-Methylene-L-glutamine  (cytosol)

5. 4-Methylene-L-glutamine amidohydrolase
   H2O + 4-Methylene-L-glutamine <-> NH3 + 4-Methylene-L-glutamate  (cytosol)

Subsystem: C5-Branched dibasic acid metabolism